One subsystem of iCN718 strain model 1100841.3, a genome-scale metabolic model of Acinetobacter baumannii strain 1100841.3: 18 reactions and 16 genes.

reaction | equation | compartment | EC | gene rule | PMID
L-aspartate oxidase | L-Aspartate + Fumarate => H+ + Iminoaspartate + Succinate | cytosol | 1.5.99 | ABAYE0935 | -
Quinolinate synthase | Dihydroxyacetone phosphate + Iminoaspartate => 2 H2O + Phosphate + Quinolinate | cytosol | 2.5.1.72 | ABAYE3104 | -
Nicotinate-nucleotide diphosphorylase (carboxylating) | 2 H+ + 5-Phospho-alpha-D-ribose 1-diphosphate + Quinolinate => CO2 + Nicotinate D-ribonucleotide + Diphosphate | cytosol | 2.4.2.19 | ABAYE3823 | -
5'-nucleotidase | H2O + Nicotinate D-ribonucleotide => Nicotinate D-ribonucleoside + Phosphate | cytosol | 3.1.3.-, 3.1.3.5 | ABAYE1047 or ABAYE1886 | -
NAPRTase (rev) | Nicotinate D-ribonucleotide + Diphosphate => H+ + Nicotinate + 5-Phospho-alpha-D-ribose 1-diphosphate | cytosol | 2.4.2.11 | ABAYE0102 | -
Nicotinate-nucleotide adenylyltransferase | ATP C10H12N5O13P3 + H+ + Nicotinate D-ribonucleotide => Deamino-NAD+ + Diphosphate | cytosol | 2.7.7.1, 2.7.7.18 | ABAYE0916 or ABAYE0916 | -
Nicotinate-mononucleotide adenylyltransferase | ATP C10H12N5O13P3 + Deamino-NAD+ + L-Glutamine + H2O => AMP C10H12N5O7P + L-Glutamate + H+ + NAD+ + Diphosphate | cytosol | 6.3.5.1 | ABAYE2955 | -
Deamino-NAD+ nucleotidohydrolase | Deamino-NAD+ + H2O <=> AMP C10H12N5O7P + 2 H+ + Nicotinate D-ribonucleotide | cytosol | 3.6.1.22, 3.6.1.9 | ABAYE2666 | -
L-aspartate oxidase | L-Aspartate + NAD+ <=> 2 H+ + Iminoaspartate + NADH | cytosol | 1.4.1.21 | ABAYE2838 | -
L-aspartate oxidase | L-Aspartate + NADP+ <=> 2 H+ + Iminoaspartate + NADPH | cytosol | 1.4.1.21 | ABAYE2838 | -
L-aspartate oxidase | L-Aspartate + O2 => Hydrogen peroxide + H+ + Iminoaspartate | cytosol | 1.4.3.16 | ABAYE0935 | -
Nicotinamidase | H2O + Nicotinamide => Nicotinate + Ammonium | cytosol | 3.5.1.19 | ABAYE0059 | -
NAD kinase | ATP C10H12N5O13P3 + NAD+ => ADP C10H12N5O10P2 + H+ + NADP+ | cytosol | 2.7.1.23 | ABAYE1199 | -
NAD(P) transhydrogenase | 2 H+ [extracellular space] + NADH [cytosol] + NADP+ [cytosol] => 2 H+ [cytosol] + NAD+ [cytosol] + NADPH [cytosol] | several | 1.6.1.1 | ABAYE1147 | -
NAD diphosphatase | H2O + NAD+ => AMP C10H12N5O7P + 2 H+ + NMN C11H14N2O8P | cytosol | 3.6.1.22, 3.6.1.9 | ABAYE2666 | -
Nicotinamide ribonucleotide phosphohydrolase | H2O + NMN C11H14N2O8P => Phosphate + N Ribosylnicotinamide C11H15N2O5 | cytosol | 3.1.3.-, 3.1.3.5 | ABAYE1047 or ABAYE1886 | -
Nicotinamide-nucleotide adenylyltransferase | ATP C10H12N5O13P3 + H+ + NMN C11H14N2O8P => NAD+ + Diphosphate | cytosol | 2.7.7.1, 2.7.7.18 | ABAYE0916 or ABAYE0916 | -
THD1 | NADH + NADP+ => H+ + NAD+ + NADPH | cytosol | - | ABAYE3191 and ABAYE3192 and ABAYE3193 | - Closed in the default model.

Subsystem: Nicotinate and nicotinamide metabolism